Path2Models BMID000000142492: Purine metabolism
Organism: Mycobacterium smegmatis (strain ATCC 700084 / mc(2)155)
88 reactions and 78 genes.
The model assigns no subsystems; reactions are grouped by the KEGG pathway of their KEGG reaction, so a group may be only a fragment of its pathway. Arrows are two-way because the pipeline did not curate directions.

1. ATP:pyruvate 2-O-phosphotransferase, EC 2.7.1.40
   pyruvate + ATP <=> H(+) + ADP + phosphoenolpyruvate  (intracellular)
   Genes: MSMEI_0151 or MSMEI_3145 or MSMEI_4510 or MSMEI_3843
   KEGG R00200

2. GTP:pyruvate 2-O-phosphotransferase, EC 2.7.1.40
   H(+) + pyruvate + GTP <=> H(+) + GDP(2-) + phosphoenolpyruvate  (intracellular)
   Genes: MSMEI_0151 or MSMEI_3145 or MSMEI_4510
   KEGG R00430

3. 2'-Deoxyguanosine 5'-diphosphate:oxidized-thioredoxin 2'-oxidoreductase, EC 1.17.4.1
   thioredoxin + GDP(2-) <=> thioredoxin disulfide + H2O + dGDP  (intracellular)
   Genes: MSMEI_0351 or MSMEI_0990 or MSMEI_1002 or MSMEI_2241 or MSMEI_2253
   KEGG R02019

4. ATP:dGMP phosphotransferase, EC 2.7.4.12, 2.7.4.8
   dGDP + ADP <=> ATP + dGMP(2-)  (intracellular)
   Genes: MSMEI_2976
   KEGG R02090

5. 2'-Deoxyguanosine 5'-monophosphate phosphohydrolase, EC 3.1.3.2, 3.1.3.31, 3.1.3.5, 3.1.3.6, 3.6.1.11
   H2O + dGMP(2-) <=> 2'-deoxyguanosine + phosphate  (intracellular)
   Genes: MSMEI_6639
   KEGG R01968

6. Deoxyguanosine:orthophosphate ribosyltransferase, EC 2.4.2.1, 2.4.2.4
   guanine + 2-deoxy-alpha-D-ribose 1-phosphate(2-) <=> 2'-deoxyguanosine + phosphate  (intracellular)
   Genes: MSMEI_1661
   KEGG R01969

7. dGTP triphosphohydrolase, EC 3.1.5.1
   H2O + dGTP(3-) <=> H(+) + triphosphate(4-) + 2'-deoxyguanosine  (intracellular)
   Genes: MSMEI_4372
   KEGG R01856

8. ATP:deoxyguanosine 5'-phosphotransferase, EC 2.7.1.113, 2.7.1.74
   H(+) + dGMP(2-) + ADP <=> ATP + 2'-deoxyguanosine  (intracellular)
   Genes: MSMEI_6639
   KEGG R01967

9. 2'-Deoxyguanosine 5'-triphosphate diphosphohydrolase, EC 3.5.4.25, 3.6.1.-, 3.6.1.19, 3.6.1.23, 3.6.1.55, 3.6.1.56
   H2O + dGTP(3-) <=> H(+) + diphosphate(3-) + dGMP(2-)  (intracellular)
   Genes: MSMEI_4773 or MSMEI_5273
   KEGG R01855

10. 5-phosphoribosylamine:diphosphate phospho-alpha-D-ribosyltransferase (glutamate-amidating), EC 2.4.2.14
   H2O + L-glutamine zwitterion + 5-phosphoribosyl diphosphate <=> diphosphate(3-) + 5-phosphonato-D-ribosylaminium(1-) + L-glutamate  (intracellular)
   Genes: MSMEI_5646
   KEGG R01072

11. Xanthosine-5'-phosphate:L-glutamine amido-ligase (AMP-forming), EC 6.3.4.1, 6.3.5.2
   H2O + 5'-xanthylate(2-) + ATP + L-glutamine zwitterion <=> 2 H(+) + diphosphate(3-) + GMP(3-) + AMP + L-glutamate  (intracellular)
   Genes: MSMEI_1571
   KEGG R01231

12. 5'-Phosphoribosylformylglycinamide:L-glutamine amido-ligase (ADP-forming), EC 6.3.5.3
   H2O + ATP + L-glutamine zwitterion + N(2)-formyl-N(1)-(5-phospho-D-ribosyl)glycinamide(2-) <=> H(+) + 2-(Formamido)-N1-(5-prime-phosphoribosyl)acetamidine + ADP + L-glutamate + phosphate  (intracellular)
   Genes: MSMEI_5666 or MSMEI_5673 or MSMEI_5674
   KEGG R04463

13. 2-(Formamido)-N1-(5-phosphoribosyl)acetamidine cyclo-ligase (ADP-forming), EC 6.3.3.1
   H(+) + ATP + 2-(Formamido)-N1-(5-prime-phosphoribosyl)acetamidine <=> H(+) + 5-amino-1-(5-phosphonato-D-ribosyl)imidazol-3-ium + ADP + phosphate  (intracellular)
   Genes: MSMEI_5644
   KEGG R04208

14. 5-amino-1-(5-phospho-D-ribosyl)imidazole:carbon-dioxide ligase (ADP-forming), EC 6.3.4.18
   2 H(+) + 5-carboxylatoamino-1-(5-O-phosphonato-D-ribosyl)imidazole(3-) + ADP + phosphate <=> ATP + 5-amino-1-(5-phosphonato-D-ribosyl)imidazol-3-ium + bicarbonate  (intracellular)
   Genes: MSMEI_1776
   KEGG R07404

15. Xanthosine-5'-phosphate:ammonia ligase (AMP-forming), EC 6.3.4.1, 6.3.5.2
   2 H(+) + diphosphate(3-) + GMP(3-) + AMP <=> NH4(+) + 5'-xanthylate(2-) + ATP  (intracellular)
   Genes: MSMEI_1571
   KEGG R01230

16. Deoxyadenosine aminohydrolase, EC 3.5.4.17, 3.5.4.4
   H(+) + H2O + 2'-deoxyadenosine <=> NH4(+) + 2'-deoxyinosine  (intracellular)
   Genes: MSMEI_1635
   KEGG R02556

17. Deoxyinosine:orthophosphate ribosyltransferase, EC 2.4.2.1, 2.4.2.4
   hypoxanthine + 2-deoxy-alpha-D-ribose 1-phosphate(2-) <=> phosphate + 2'-deoxyinosine  (intracellular)
   Genes: MSMEI_1661
   KEGG R02748

18. Adenosine aminohydrolase, EC 3.5.4.4
   H(+) + H2O + adenosine <=> NH4(+) + inosine  (intracellular)
   Genes: MSMEI_1635
   KEGG R01560

19. Inosine 5'-monophosphate phosphohydrolase, EC 3.1.3.1, 3.1.3.31, 3.1.3.5
   inosine + phosphate <=> IMP(2-) + H2O  (intracellular)
   Genes: MSMEI_6639
   KEGG R01126

20. IMP:L-aspartate ligase (GDP-forming), EC 6.3.4.4
   H(+) + IMP(2-) + L-aspartate(1-) + GTP <=> 2 H(+) + GDP(2-) + N(6)-(1,2-dicarboxylatoethyl)-AMP(4-) + phosphate  (intracellular)
   Genes: MSMEI_0743
   KEGG R01135

21. N6-(1,2-dicarboxyethyl)AMP AMP-lyase (fumarate-forming), EC 4.3.2.2
   AMP + fumarate(2-) <=> N(6)-(1,2-dicarboxylatoethyl)-AMP(4-)  (intracellular)
   Genes: MSMEI_5689
   KEGG R01083

22. ATP:GMP phosphotransferase, EC 2.7.4.8
   H(+) + GMP(3-) + ATP <=> GDP(2-) + ADP  (intracellular)
   Genes: MSMEI_2976
   KEGG R00332

23. polyribonucleotide:phosphate guanylyltransferase, EC 2.7.7.8
   A 3'-phosphopolynucleotide + phosphate <=> GDP(2-) + A 3'-phosphopolynucleotide  (intracellular)
   Genes: MSMEI_2593
   KEGG R00439

24. polyribonucleotide:phosphate adenylyltransferase, EC 2.7.7.8
   A 3'-phosphopolynucleotide + phosphate <=> A 3'-phosphopolynucleotide + ADP  (intracellular)
   Genes: MSMEI_2593
   KEGG R00437

25. ATP:polynucleotide adenylyltransferase, EC 2.7.7.19, 2.7.7.48, 2.7.7.6
   ATP + A 3'-phosphopolynucleotide <=> diphosphate(3-) + A 3'-phosphopolynucleotide  (intracellular)
   Genes: MSMEI_1328 or MSMEI_1329 or MSMEI_1488 or MSMEI_2977
   KEGG R00435

26. GTP:RNA guanylyltransferase (DNA-directed), EC 2.7.7.48, 2.7.7.6
   A 3'-phosphopolynucleotide + GTP <=> diphosphate(3-) + A 3'-phosphopolynucleotide  (intracellular)
   Genes: MSMEI_1328 or MSMEI_1329 or MSMEI_1488 or MSMEI_2977
   KEGG R00441

27. Deoxyadenosine 5'-triphosphate:DNA deoxynucleotidyltransferase (DNA-directed), EC 2.7.7.7
   diphosphate(3-) + DNA <=> dATP + DNA  (intracellular)
   Genes: MSMEI_0003 or MSMEI_3096 or MSMEI_3749 or MSMEI_4158 or MSMEI_4460 or MSMEI_5996 or MSMEI_6111 or MSMEI_6120
   KEGG R00375

28. ATP:dADP phosphotransferase, EC 2.7.4.6
   ATP + dADP <=> dATP + ADP  (intracellular)
   Genes: MSMEI_4510 or MSMEI_0151 or MSMEI_3145
   KEGG R01137

29. dATP:pyruvate 2-O-phosphotransferase, EC 2.7.1.40
   pyruvate + dATP <=> H(+) + dADP + phosphoenolpyruvate  (intracellular)
   Genes: MSMEI_0151 or MSMEI_3145 or MSMEI_4510
   KEGG R01138

30. 2'-Deoxyadenosine 5'-diphosphate:oxidized-thioredoxin 2'-oxidoreductase, EC 1.17.4.1
   thioredoxin + ADP <=> thioredoxin disulfide + H2O + dADP  (intracellular)
   Genes: MSMEI_0351 or MSMEI_0990 or MSMEI_1002 or MSMEI_2241 or MSMEI_2253
   KEGG R02017

31. ATP:dAMP phosphotransferase, EC 2.7.4.11, 2.7.4.3
   dADP + ADP <=> ATP + dAMP  (intracellular)
   Genes: MSMEI_1448
   KEGG R01547

32. 2'-Deoxyadenosine 5'-monophosphate phosphohydrolase, EC 3.1.3.5
   H2O + dAMP <=> 2'-deoxyadenosine + phosphate  (intracellular)
   Genes: MSMEI_6639
   KEGG R02088

33. Deoxyadenosine:orthophosphate ribosyltransferase, EC 2.4.2.1, 2.4.2.4
   adenine + 2-deoxy-alpha-D-ribose 1-phosphate(2-) <=> 2'-deoxyadenosine + phosphate  (intracellular)
   Genes: MSMEI_1661
   KEGG R02557

34. ATP:deoxyadenosine 5'-phosphotransferase, EC 2.7.1.74, 2.7.1.76
   H(+) + dAMP + ADP <=> ATP + 2'-deoxyadenosine  (intracellular)
   Genes: MSMEI_6639
   KEGG R02089

35. dGTP:pyruvate 2-O-phosphotransferase, EC 2.7.1.40
   pyruvate + dGTP(3-) <=> H(+) + dGDP + phosphoenolpyruvate  (intracellular)
   Genes: MSMEI_0151 or MSMEI_3145 or MSMEI_4510
   KEGG R01858

36. ATP:dGDP phosphotransferase, EC 2.7.4.6
   H(+) + ATP + dGDP <=> dGTP(3-) + ADP  (intracellular)
   Genes: MSMEI_4510 or MSMEI_0151 or MSMEI_3145
   KEGG R01857

37. Deoxyguanosine 5'-triphosphate:DNA deoxynucleotidyltransferase (DNA-directed), EC 2.7.7.7
   diphosphate(3-) + DNA <=> dGTP(3-) + DNA  (intracellular)
   Genes: MSMEI_0003 or MSMEI_3096 or MSMEI_3749 or MSMEI_4158 or MSMEI_4460 or MSMEI_5996 or MSMEI_6111 or MSMEI_6120
   KEGG R00376

38. AMP:diphosphate phospho-D-ribosyltransferase, EC 2.4.2.7, 2.4.2.8
   adenine + 5-phosphoribosyl diphosphate <=> diphosphate(3-) + AMP  (intracellular)
   Genes: MSMEI_2890
   KEGG R00190

39. IMP:diphosphate phospho-D-ribosyltransferase, EC 2.4.2.8
   hypoxanthine + 5-phosphoribosyl diphosphate <=> diphosphate(3-) + IMP(2-)  (intracellular)
   Genes: MSMEI_5951
   KEGG R01132

40. IMP:NAD+ oxidoreductase, EC 1.1.1.205
   H(+) + NADH(2-) + 5'-xanthylate(2-) <=> IMP(2-) + H2O + NAD(+)  (intracellular)
   Genes: MSMEI_1563 or MSMEI_1564 or MSMEI_3548
   KEGG R01130

41. Inosine 5'-triphosphate pyrophosphohydrolase, EC 3.6.1.-, 3.6.1.19, 3.6.1.8
   H2O + ITP(3-) <=> H(+) + diphosphate(3-) + IMP(2-)  (intracellular)
   Genes: MSMEI_4773 or MSMEI_5273
   KEGG R00720

42. IMP 1,2-hydrolase (decyclizing), EC 2.1.2.3, 3.5.4.10
   IMP(2-) + H2O <=> 5-formamido-1-(5-phospho-D-ribosyl)imidazole-4-carboxamide(2-)  (intracellular)
   Genes: MSMEI_5363
   KEGG R01127

43. 10-Formyltetrahydrofolate:5'-phosphoribosyl-5-amino-4-imidazolecarboxamide formyltransferase, EC 2.1.2.3
   10-formyltetrahydrofolate(2-) + 5-amino-1-(5-phospho-D-ribosyl)imidazole-4-carboxamide(2-) <=> 5-formamido-1-(5-phospho-D-ribosyl)imidazole-4-carboxamide(2-) + (6S)-5,6,7,8-tetrahydrofolate  (intracellular)
   Genes: MSMEI_5363 or MSMEI_0750 or MSMEI_5135 or MSMEI_5364
   KEGG R04560

44. 5-formaminoimidazole-4-carboxamide-1-beta-D-ribofuranosyl 5'-monophosphate synthetase, EC 6.3.4.-
   ATP + 5-amino-1-(5-phospho-D-ribosyl)imidazole-4-carboxamide(2-) + formate <=> 5-formamido-1-(5-phospho-D-ribosyl)imidazole-4-carboxamide(2-) + ADP + phosphate  (intracellular)
   Genes: MSMEI_5363
   KEGG R06975

45. 10-Formyltetrahydrofolate:5'-phosphoribosylglycinamide formyltransferase, EC 2.1.2.2
   H(+) + N(2)-formyl-N(1)-(5-phospho-D-ribosyl)glycinamide(2-) + (6S)-5,6,7,8-tetrahydrofolate <=> 10-formyltetrahydrofolate(2-) + N(1)-(5-phospho-D-ribosyl)glycinamide(1-)  (intracellular)
   Genes: MSMEI_0750 or MSMEI_5135 or MSMEI_5364 or MSMEI_5363
   KEGG R04325

46. 5-Phospho-D-ribosylamine:glycine ligase (ADP-forming), EC 6.3.4.13
   H(+) + N(1)-(5-phospho-D-ribosyl)glycinamide(1-) + ADP + phosphate <=> glycine + ATP + 5-phosphonato-D-ribosylaminium(1-)  (intracellular)
   Genes: MSMEI_5694
   KEGG R04144

47. 5'-Inosinate phosphoribohydrolase, EC 3.2.2.12
   hypoxanthine + D-ribose 5-phosphate <=> IMP(2-) + H2O  (intracellular)
   Genes: MSMEI_5951
   KEGG R01128

48. XMP:pyrophosphate phosphoribosyltransferase, EC 2.4.2.22, 2.4.2.8
   9H-xanthine + 5-phosphoribosyl diphosphate <=> diphosphate(3-) + 5'-xanthylate(2-)  (intracellular)
   Genes: MSMEI_5951
   KEGG R02142

49. GMP:diphosphate 5-phospho-alpha-D-ribosyltransferase, EC 2.4.2.22, 2.4.2.7, 2.4.2.8
   guanine + 5-phosphoribosyl diphosphate <=> diphosphate(3-) + GMP(3-)  (intracellular)
   Genes: MSMEI_5951 or MSMEI_2890
   KEGG R01229

50. Guanosine 5'-monophosphate phosphohydrolase, EC 3.1.3.1, 3.1.3.2, 3.1.3.25, 3.1.3.31, 3.1.3.5, 3.1.3.6, 3.6.1.11
   guanosine + phosphate <=> GMP(3-) + H2O  (intracellular)
   Genes: MSMEI_6639
   KEGG R01227

51. GTP diphosphohydrolase (diphosphate-forming), EC 3.5.4.25, 3.6.1.19, 3.6.1.55, 3.6.1.8, 3.6.1.9
   H2O + GTP <=> H(+) + diphosphate(3-) + GMP(3-)  (intracellular)
   Genes: MSMEI_4773 or MSMEI_5273
   KEGG R00426

52. ATP:sulfate adenylyltransferase, EC 2.7.7.4
   H(+) + ATP + sulfate <=> diphosphate(3-) + adenosine 5'-phosphosulfate  (intracellular)
   Genes: MSMEI_4851 or MSMEI_4852
   KEGG R00529

53. ATP:adenylylsulfate 3'-phosphotransferase, EC 2.7.1.25
   H(+) + 3'-phosphoadenosine-5'-phosphosulfate + ADP <=> adenosine 5'-phosphosulfate + ATP  (intracellular)
   Genes: MSMEI_4851 or MSMEI_4092 or MSMEI_4850
   KEGG R00509

54. XTP pyrophosphohydrolase, EC 3.6.1.-, 3.6.1.19
   H(+) + diphosphate(3-) + 5'-xanthylate(2-) <=> XTP(3-) + H2O  (intracellular)
   Genes: MSMEI_4773 or MSMEI_5273
   KEGG R02720

55. 2'-Deoxyinosine-5'-triphosphate pyrophosphohydrolase, EC 3.6.1.-, 3.6.1.19
   dITP + H2O <=> H(+) + diphosphate(3-) + dIMP  (intracellular)
   Genes: MSMEI_4773 or MSMEI_5273
   KEGG R03531

56. 1-(5'-Phosphoribosyl)-5-amino-4-imidazolecarboxamide:pyrophosphate phosphoribosyltransferase, EC 2.4.2.7
   5-phosphoribosyl diphosphate + 5-amino-4-imidazolecarboxyamide <=> diphosphate(3-) + 5-amino-1-(5-phospho-D-ribosyl)imidazole-4-carboxamide(2-)  (intracellular)
   Genes: MSMEI_2890
   KEGG R04378

57. 1-(5'-Phosphoribosyl)-5-amino-4-(N-succinocarboxamide)-imidazole AMP-lyase, EC 4.3.2.2
   (2S)-2-[5-amino-1-(5-O-phosphonato-beta-D-ribosyl)imidazole-4-carboxamido]succinate <=> 5-amino-1-(5-phospho-D-ribosyl)imidazole-4-carboxamide(2-) + fumarate(2-)  (intracellular)
   Genes: MSMEI_5689
   KEGG R04559

58. Xanthosine 5'-phosphate phosphohydrolase, EC 3.1.3.5
   H2O + 5'-xanthylate(2-) <=> xanthosine + phosphate  (intracellular)
   Genes: MSMEI_6639
   KEGG R02719

59. Xanthosine:orthophosphate ribosyltransferase, EC 2.4.2.-, 2.4.2.1
   9H-xanthine + alpha-D-ribose 1-phosphate(2-) <=> xanthosine + phosphate  (intracellular)
   Genes: MSMEI_1661
   KEGG R02297

60. hypoxanthine:NAD+ oxidoreductase, EC 1.1.1.204, 1.17.1.4
   H2O + hypoxanthine + NAD(+) <=> H(+) + NADH(2-) + 9H-xanthine  (intracellular)
   Genes: MSMEI_0667 or MSMEI_0668 or MSMEI_0669 or MSMEI_0850 or MSMEI_0851 or MSMEI_0852
   KEGG R01768

61. xanthine:NAD+ oxidoreductase, EC 1.1.1.204, 1.17.1.4
   H(+) + NADH(2-) + 7,9-dihydro-1H-purine-2,6,8(3H)-trione <=> 9H-xanthine + H2O + NAD(+)  (intracellular)
   Genes: MSMEI_0667 or MSMEI_0668 or MSMEI_0669 or MSMEI_0850 or MSMEI_0851 or MSMEI_0852
   KEGG R02103

62. urate,NADH:oxygen oxidoreductase (5-hydroxyisourate forming), EC 1.14.13.113
   H(+) + NADH(2-) + dioxygen + 7,9-dihydro-1H-purine-2,6,8(3H)-trione <=> 5-hydroxyisouric acid + H2O + NAD(+)  (intracellular)
   Genes: MSMEI_1258
   KEGG R09514

63. Urate:oxygen oxidoreductase, EC 1.7.3.3
   H2O + dioxygen + 7,9-dihydro-1H-purine-2,6,8(3H)-trione <=> 5-hydroxyisouric acid + hydrogen peroxide  (intracellular)
   Genes: MSMEI_1258
   KEGG R02106

64. 5-hydroxyisourate amidohydrolase, EC 3.5.2.17
   H(+) + 5-hydroxy-2-oxo-4-ureido-2,5-dihydro-1H-imidazole-5-carboxylate <=> 5-hydroxyisouric acid + H2O  (intracellular)
   Genes: MSMEI_1257
   KEGG R06601

65. Hypoxanthine:oxygen oxidoreductase, EC 1.17.1.4, 1.17.3.2, 1.2.3.11
   H2O + hypoxanthine + dioxygen <=> 9H-xanthine + hydrogen peroxide  (intracellular)
   Genes: MSMEI_0667 or MSMEI_0668 or MSMEI_0669 or MSMEI_0850 or MSMEI_0851 or MSMEI_0852
   KEGG R01769

66. Xanthine:oxygen oxidoreductase, EC 1.17.3.2
   hydrogen peroxide + 7,9-dihydro-1H-purine-2,6,8(3H)-trione <=> 9H-xanthine + H2O + dioxygen  (intracellular)
   Genes: MSMEI_0667 or MSMEI_0668 or MSMEI_0669 or MSMEI_0850 or MSMEI_0851 or MSMEI_0852
   KEGG R02107

67. ATP:GDP phosphotransferase, EC 2.7.4.6, 2.7.4.8
   H(+) + GTP + ADP <=> ATP + GDP(2-)  (intracellular)
   Genes: MSMEI_4510 or MSMEI_0151 or MSMEI_3145
   KEGG R00330

68. inosine:phosphate alpha-D-ribosyltransferase, EC 2.4.2.1, 2.4.2.15, 2.4.2.44
   hypoxanthine + alpha-D-ribose 1-phosphate(2-) <=> inosine + phosphate  (intracellular)
   Genes: MSMEI_1661
   KEGG R01863

69. Urea amidohydrolase, EC 3.5.1.5
   2 H(+) + urea + H2O <=> CO(2) + 2 NH4(+)  (intracellular)
   Genes: MSMEI_1061 or MSMEI_1062 or MSMEI_3540 or MSMEI_3541 or MSMEI_3542
   KEGG R00131

70. 2-oxo-4-hydroxy-4-carboxy-5-ureidoimidazoline decarboxylase, EC 4.1.1.-, 4.1.1.n1
   H(+) + 5-hydroxy-2-oxo-4-ureido-2,5-dihydro-1H-imidazole-5-carboxylate <=> CO(2) + Allantoin  (intracellular)
   Genes: MSMEI_1256
   KEGG R06604, R06605

71. (S)(+)-Allantoin racemase, EC 5.1.99.3
   Allantoin <=> Allantoin  (intracellular)
   Genes: MSMEI_5577
   KEGG R03925

72. ATP:D-ribose-5-phosphate diphosphotransferase, EC 2.7.6.1
   H(+) + AMP + 5-phosphoribosyl diphosphate <=> ATP + D-ribose 5-phosphate  (intracellular)
   Genes: MSMEI_5278
   KEGG R01049

73. D-Ribose 1,5-phosphomutase, EC 5.4.2.2, 5.4.2.7
   alpha-D-ribose 1-phosphate(2-) <=> D-ribose 5-phosphate  (intracellular)
   Genes: MSMEI_2087
   KEGG R01057

74. ADP-ribose ribophosphohydrolase, EC 3.6.1.-, 3.6.1.13, 3.6.1.21, 3.6.1.53
   H2O + ADP-D-ribose <=> 2 H(+) + AMP + D-ribose 5-phosphate  (intracellular)
   Genes: MSMEI_3655
   KEGG R01054

75. 1-(5-Phosphoribosyl)-5-amino-4-carboxyimidazole:L-aspartate ligase (ADP-forming), EC 6.3.2.6
   H(+) + (2S)-2-[5-amino-1-(5-O-phosphonato-beta-D-ribosyl)imidazole-4-carboxamido]succinate + ADP + phosphate <=> ATP + L-aspartate(1-) + 5-amino-1-(5-phosphonato-D-ribosyl)imidazole-4-carboxylate  (intracellular)
   Genes: MSMEI_5683
   KEGG R04591

76. 5-carboxyamino-1-(5-phospho-D-ribosyl)imidazole carboxymutase, EC 5.4.99.18
   5-amino-1-(5-phosphonato-D-ribosyl)imidazole-4-carboxylate <=> 5-carboxylatoamino-1-(5-O-phosphonato-D-ribosyl)imidazole(3-)  (intracellular)
   Genes: MSMEI_1777
   KEGG R07405

77. ATP:ADP phosphatransferase, EC 2.4.2.12, 2.7.4.6, 3.6.4.10
   ATP + ADP <=> ATP + ADP  (intracellular)
   Genes: MSMEI_4510 or MSMEI_0151 or MSMEI_3145
   KEGG R00124

78. ATP:AMP phosphotransferase, EC 2.7.4.3
   AMP + ATP <=> 2 ADP  (intracellular)
   Genes: MSMEI_1448
   KEGG R00127

79. ATP:adenosine 5'-phosphotransferase, EC 2.7.1.20, 2.7.1.74
   H(+) + AMP + ADP <=> adenosine + ATP  (intracellular)
   Genes: MSMEI_4169 or MSMEI_6639
   KEGG R00185

80. Adenosine 5'-monophosphate phosphohydrolase, EC 3.1.3.1, 3.1.3.2, 3.1.3.31, 3.1.3.5, 3.1.3.6, 3.6.1.11, 3.6.1.5, 3.6.1.9
   adenosine + phosphate <=> AMP + H2O  (intracellular)
   Genes: MSMEI_6639 or MSMEI_4169
   KEGG R00183

81. Adenosine:phosphate alpha-D-ribosyltransferase, EC 2.4.2.1, 2.4.2.28
   adenosine + phosphate <=> adenine + alpha-D-ribose 1-phosphate(2-)  (intracellular)
   Genes: MSMEI_1661
   KEGG R01561

82. Adenosine ribohydrolase, EC 3.2.2.1, 3.2.2.7, 3.2.2.8
   H2O + adenosine <=> adenine + beta-D-ribose  (intracellular)
   Genes: MSMEI_1661
   KEGG R01245

83. guanosine:phosphate alpha-D-ribosyltransferase, EC 2.4.2.1, 2.4.2.15
   guanine + alpha-D-ribose 1-phosphate(2-) <=> guanosine + phosphate  (intracellular)
   Genes: MSMEI_1661
   KEGG R02147

84. ATP:IDP phosphotransferase, EC 2.7.4.6
   H(+) + ATP + IDP <=> ITP(3-) + ADP  (intracellular)
   Genes: MSMEI_4510
   KEGG R00722

85. Allantoate amidinohydrolase, EC 3.5.3.4
   H2O + allantoate <=> urea + (-)-ureidoglycolate  (intracellular)
   Genes: MSMEI_5575
   KEGG R02422

86. guanosine 3'-diphosphate 5'-triphosphate 5'-phosphohydrolase, EC 3.6.1.11, 3.6.1.40
   2 H(+) + guanosine 3',5'-bis(diphosphate) + phosphate <=> H(+) + guanosine 3'-diphosphate 5'-triphosphate + H2O  (intracellular)
   Genes: MSMEI_0916 or MSMEI_5265
   KEGG R03409

87. ATP:GTP 3'-diphosphotransferase, EC 2.7.6.5
   H(+) + AMP + guanosine 3'-diphosphate 5'-triphosphate <=> ATP + GTP  (intracellular)
   Genes: MSMEI_2891
   KEGG R00429

88. ATP:dIDP phosphotransferase, EC 2.7.4.6
   dIDP + ATP <=> dITP + ADP  (intracellular)
   Genes: MSMEI_4510
   KEGG R03530